Klebsiella_pneumoniae_subsp._pneumoniae_HS11286_Metacyc (JunGeng/Microbiota-D3): NAD salvage pathway V (PNC V cycle)
Organism: Klebsiella pneumoniae subsp. pneumoniae HS11286
4 reactions and 4 genes.

reaction | equation | compartment | EC | gene rule | PMID
NICOTINAMID-RXN: nicotinamidase;nicotinamide amidase | nicotinamide + H2O => ammonium + nicotinate | system | 3.5.1.19 | KPHS_20940 | -
NICOTINATEPRIBOSYLTRANS-RXN: nicotinate phosphoribosyltransferase;nicotinate phosphoribosyl transferase | ATP + nicotinate + 5-phospho-alpha-D-ribose 1-diphosphate + H2O => ADP + beta-nicotinate D-ribonucleotide + diphosphate + phosphate | system | 6.3.4.21 | KPHS_18460 | -
NICONUCADENYLYLTRAN-RXN: nicotinate mononucleotide adenylyltransferase;nicotinate-mononucleotide adenylyltransferase;nicotinamide mononucleotide adenylyltransferase;nicotinate nucleotide adenylyltransferase | ATP + beta-nicotinate D-ribonucleotide + H+ => nicotinate adenine dinucleotide + diphosphate | system | 2.7.7.18 | KPHS_15100 | -
NAD-SYNTH-GLN-RXN: glutamine-dependent NAD(+) synthetase;glutamine-dependent NAD synthase;NAD synthetase (glutamine dependent);NAD+ synthetase, glutamine dependent | ATP + nicotinate adenine dinucleotide + L-glutamine + H2O => AMP + L-glutamate + NAD+ + diphosphate + H+ | system | 6.3.5.1 | KPHS_21260 | -

Genes: KPHS_18460, KPHS_20940, KPHS_15100, KPHS_21260